One subsystem of KBase model GCF_000092565.1, a genome-scale metabolic model of Leptospira interrogans serovar Lai str. 56601: 6 reactions and 5 genes.
The model file names no subsystems; reactions are grouped by the subsystem or pathway that their identifiers have in BiGG, VMH, KEGG or MetaCyc, so a group may be only a fragment of its pathway.

1. ATP:4-amino-5-hydroxymethyl-2-methylpyrimidine 5-phosphotransferase, EC 2.7.1.49
   ATP + Toxopyrimidine ⇌ ADP + H+ + 4-Amino-5-phosphomethyl-2-methylpyrimidine  (cytosol)
   Genes: LA_0130

2. ATP:4-amino-2-methyl-5-phosphomethylpyrimidine phosphotransferase, EC 2.7.4.7
   ATP + H+ + 4-Amino-5-phosphomethyl-2-methylpyrimidine ⇌ ADP + 4-Amino-2-methyl-5-diphosphomethylpyrimidine  (cytosol)
   Genes: LA_0130

3. 2-methyl-4-amino-5-hydroxymethylpyrimidine-diphosphate:4-methyl-5-(2-phosphoethyl)-thiazole 2-methyl-4-aminopyridine-5-methenyltransferase, EC 2.5.1.3
   4-Methyl-5--2-phosphoethyl-thiazole + 4-Amino-2-methyl-5-diphosphomethylpyrimidine ⇌ PPi + Thiamine phosphate  (cytosol)
   Genes: LA_1991

4. ATP:thiamin-phosphate phosphotransferase, EC 2.7.4.16
   ATP + H+ + Thiamine phosphate ⇌ ADP + TPP  (cytosol)
   Genes: LA_3412

5. 1-Deoxy-D-xylulose-5-phosphate pyruvate-lyase (carboxylating), EC 2.2.1.7
   Pyruvate + H+ + Glyceraldehyde3-phosphate → CO2 + 1-deoxy-D-xylulose5-phosphate  (cytosol)
   Genes: LA_3285

6. ATP:4-methyl-5-(2-hydroxyethyl)-thiazole 2-phosphotransferase, EC 2.7.1.50
   ATP + 4-Methyl-5--2-hydroxyethyl-thiazole ⇌ ADP + H+ + 4-Methyl-5--2-phosphoethyl-thiazole  (cytosol)
   Genes: LA_3365

Subsystem: Thiamine metabolism